A KEGG organism pathway
Organism: Mycolicibacterium chubuense (Prokaryotes > Bacteria > Actinomycetota > Mycolicibacterium)
The steps and any description are KEGG's general ones. This genome's genes are matched to them by orthology.

Reaction sequence 1
Step 1: Sulfate => Adenylyl sulfate. ATP + Sulfate <=> Diphosphate + Adenylyl sulfate (R00529, EC 2.7.7.4). Catalysed by bifunctional enzyme CysN/CysC: Mycch_3815; sulfate adenylyltransferase subunit 2: Mycch_3816.
Step 2: Adenylyl sulfate => 3'-Phosphoadenylyl sulfate. ATP + Adenylyl sulfate <=> ADP + 3'-Phosphoadenylyl sulfate (R00509, EC 2.7.1.25). Catalysed by bifunctional enzyme CysN/CysC: Mycch_3815.
Step 3: 3'-Phosphoadenylyl sulfate => Sulfite. Thioredoxin + 3'-Phosphoadenylyl sulfate <=> Thioredoxin disulfide + Sulfite + Adenosine 3',5'-bisphosphate (R02021, EC 1.8.4.8). Catalysed by phosphoadenosine phosphosulfate reductase: Mycch_3367.
Step 4: Sulfite => Hydrogen sulfide. Hydrogen sulfide + 3 NADP+ + 3 H2O <=> Sulfite + 3 NADPH + 3 H+ (R00858, EC 1.8.1.2). Catalysed by sulfite reductase (NADPH) flavoprotein alpha-component: Mycch_3145. Alternatively: Hydrogen sulfide + 6 Oxidized ferredoxin + 3 H2O <=> Sulfite + 6 Reduced ferredoxin + 6 H+ (R00859, EC 1.8.7.1). Catalysed by sulfite reductase (ferredoxin): Mycch_3366.

Further reactions
* Links Hydrogen sulfide and Sulfur. Hydrogen sulfide + NAD+ <=> Sulfur + NADH + H+ (R10419, EC 1.8.1.18). Catalysed by CoA-dependent NAD(P)H sulfur oxidoreductase: Mycch_5453, Mycch_5967.
* Links Hydrogen sulfide and Sulfur. Hydrogen sulfide + NADP+ <=> Sulfur + NADPH + H+ (R10438, EC 1.8.1.18). Catalysed by CoA-dependent NAD(P)H sulfur oxidoreductase: Mycch_5453, Mycch_5967.

The pathway described above: Sulfur cycle - Mycolicibacterium chubuense
KEGG pathway mcb01320
Class: Pathway map

Modules complete in this genome
* Assimilatory sulfate reduction, sulfate => H2S (M00176)
* Sulfur reduction, sulfur => sulfide (M00986)
